Pantothenate and CoA biosynthesis in Escherichia coli str. K-12 substr. W3110
Subsystem of Escherichia coli W3110 (ModelSEED/ProjectNotebooks), a genome-scale metabolic model of Escherichia coli str. K-12 substr. W3110. It holds 12 reactions and 10 genes.
The model file names no subsystems; reactions are grouped by the subsystem or pathway that their identifiers have in BiGG, VMH, KEGG or MetaCyc, so a group may be only a fragment of its pathway.

- PAN + ATP <=> 4-phosphopantothenate + ADP in the cytosol. ATP:pantothenate 4'-phosphotransferase (EC 2.7.1.33), encoded by peg_3176.
- 4-phosphopantothenate + L-Cysteine + ATP => AMP + PPi + (R)-4'-Phosphopantothenoyl-L-cysteine in the cytosol. (R)-4'-Phosphopantothenate:L-cysteine ligase (EC 6.3.2.5, 6.3.2.51), encoded by peg_3488.
- (R)-4'-Phosphopantothenoyl-L-cysteine + H+ => CO2 + Phosphopantetheine in the cytosol. N-[(R)-4'-Phosphopantothenoyl]-L-cysteine carboxy-lyase (EC 4.1.1.36), encoded by peg_3488.
- ACP + H2O <=> Phosphopantetheine + apo-ACP in the cytosol. [Acyl-carrier-protein] 4'-pantetheine-phosphohydrolase (EC 3.1.4.14), encoded by peg_390.
- Phosphopantetheine + ATP <=> PPi + Dephospho-CoA in the cytosol. ATP:pantetheine-4'-phosphate adenylyltransferase (EC 2.7.7.3), encoded by peg_3493.
- Dephospho-CoA + ATP => ADP + CoA in the cytosol. ATP:dephospho-CoA 3'-phosphotransferase (EC 2.7.1.24), encoded by peg_101.
- apo-ACP + CoA <=> ACP + Adenosine 3-5-bisphosphate in the cytosol. CoA:apo-[acyl-carrier-protein] pantetheinephosphotransferase (EC 2.7.8.-, 2.7.8.7), encoded by peg_2485.
- 4-phosphopantothenate + L-Cysteine + CTP => CMP + PPi + (R)-4'-Phosphopantothenoyl-L-cysteine in the cytosol. phosphopantothenate-cysteine ligase (EC 6.3.2.5), encoded by peg_3488.
- NADP + Pantoate <=> NADPH + 2-Dehydropantoate + H+ in the cytosol. (R)-Pantoate:NADP+ 2-oxidoreductase (EC 1.1.1.169), encoded by peg_3358 or peg_411.
- 3-Methyl-2-oxobutanoate + H2O + 5-10-Methylenetetrahydrofolate <=> Tetrahydrofolate + 2-Dehydropantoate in the cytosol. 5,10-Methylenetetrahydrofolate:3-methyl-2-oxobutanoate (EC 2.1.2.11), encoded by peg_131.
- ALCTT + NADPH + H+ <=> NADP + 2,3-Dihydroxy-isovalerate in the cytosol. 2,3-Dihydroxy-3-methylbutanoate:NADP+ oxidoreductase (isomerizing) (EC 1.1.1.86), encoded by peg_3358.
- 2,3-Dihydroxy-isovalerate => 3-Methyl-2-oxobutanoate + H2O in the cytosol. 2,3-Dihydroxy-3-methylbutanoate hydro-lyase (EC 4.2.1.9), encoded by peg_3361.

Genes: peg_131, peg_3176, peg_3488, peg_101, peg_3361, peg_3358, peg_411, peg_390, peg_2485, peg_3493